AGORA2 Escherichia coli KTE67: Alanine and aspartate metabolism
Organism: Escherichia coli KTE67
12 reactions and 19 genes.

1. Alanine Racemase, EC 5.1.1.1
   L-alanine <-> D-alanine  (cytosol)
   Genes: 1182674.3.496.peg or 1182674.3.2137.peg
   Rhea 20252; KEGG R00401; MetaNetX MNXR95693

2. D-alanine--D-alanine ligase (EC 6.3.2.4)
   2 D-alanine + ATP -> ADP + D-Alanyl-D-alanine + H+ + phosphate  (cytosol)
   MetaNetX MNXR614

3. D-Amino acid dehydrogenase, EC 1.4.99.1
   D-alanine + FAD + H2O -> FADH2 + Ammonium + Pyruvate  (cytosol)
   Genes: A1U7_RS12525 or WP_001266908.1
   MetaNetX MNXR82105

4. N-Acetyl-L-Aspartate Amidohydrolase, EC 3.5.1.15
   N-acetyl-L-aspartate(2-) + H2O -> Acetate + L-aspartate  (cytosol)
   Genes: A1U7_RS10105
   MetaNetX MNXR101806

5. Argininosuccinate Synthase, EC 6.3.4.5
   L-aspartate + ATP + L-citrulline -> AMP + N(omega)-(L-Arginino)succinate + H+ + Diphosphate  (cytosol)
   Genes: 1182674.3.4361_23.peg
   Rhea 10935; KEGG R01954; MetaNetX MNXR95949

6. Argininosuccinate Lyase, EC 4.3.2.1
   N(omega)-(L-Arginino)succinate <-> L-arginine + Fumarate  (cytosol)
   Genes: 1182674.3.2026_25.peg or 1182674.3.395_26.peg
   Rhea 24023; KEGG R01086; MetaNetX MNXR95948

7. Asparagine Synthase (Glutamine-Hydrolysing), EC 6.3.5.4
   L-aspartate + ATP + L-glutamine + H2O -> AMP + L-asparagine + L-glutamate + H+ + Diphosphate  (cytosol)
   Genes: 1182674.3.1529_11.peg
   Rhea 12231; KEGG R00578; MetaNetX MNXR96059

8. L Aspartate ammonia ligase ADP forming
   L-aspartate + ATP + Ammonium <-> ADP + L-asparagine + H+ + phosphate  (cytosol)
   Genes: A1U7_RS03090
   MetaNetX MNXR93660

9. L-Asparagine Amidohydrolase / Cyanoamino Acid Metabolism / Nitrogen Metabolism Ec:3.5.1.1 Ec:3.5.1.38
   L-asparagine + H2O -> L-aspartate + Ammonium  (cytosol)
   Genes: 1182674.3.2658_16.peg or 1182674.3.3922_15.peg
   MetaNetX MNXR81754

10. asparagine synthetase, EC 6.3.1.1
   L-aspartate + ATP + Ammonium -> AMP + L-asparagine + H+ + Diphosphate  (cytosol)
   Genes: 1182674.3.165.peg
   MetaNetX MNXR81756

11. L-aspartase, EC 4.3.1.1
   L-aspartate -> Fumarate + Ammonium  (cytosol)
   Genes: WP_000069437.1 or A1U7_RS19700
   Rhea 16604; KEGG R00490; MetaNetX MNXR96099

12. Aspartate Transaminase, EC 2.6.1.1
   2-Oxoglutarate + L-aspartate <-> L-glutamate + Oxaloacetate  (cytosol)
   Genes: 1182674.3.1780.peg or 1182674.3.1874.peg or 1182674.3.3618.peg or 1182674.3.4014.peg
   Rhea 21827; KEGG R00355; MetaNetX MNXR96079